One subsystem of GCA_010120595.1 (dienerlab/2026_strain_course), a genome-scale metabolic model of an organism or community that the file does not name: 10 reactions and 4 genes.

1. Acetoin:NAD+ oxidoreductase, EC 1.1.1.303
   NAD + ACTN <=> H+ + NADH + DTYL  (cytosol)
   Genes: CP038020_1_1610 or CP038020_1_1611

2. (R)-Acetoin:NAD+ oxidoreductase, EC 1.1.1.303
   NADP + ACTN <=> H+ + NADPH + DTYL  (cytosol)
   Genes: CP038020_1_1610 or CP038020_1_1611

3. (R)-Acetoin:NAD+ oxidoreductase, EC 1.1.1.303
   NAD + (-)-acetoin <=> H+ + NADH + DTYL  (cytosol)
   Genes: CP038020_1_1610 or CP038020_1_1611

4. pyruvate:pyruvate acetaldehydetransferase (decarboxylating), EC 2.2.1.6
   H+ + 2 Pyruvate => CO2 + ALCTT  (cytosol)
   Genes: CP038020_1_1518 or CP038020_1_244

5. 2-Acetolactate pyruvate-lyase (carboxylating), EC 2.2.1.6
   ALCTT + TPP <=> Pyruvate + 2-Hydroxyethyl-ThPP  (cytosol)
   Genes: CP038020_1_1518 or CP038020_1_244

6. pyruvate:thiamin diphosphate acetaldehydetransferase (decarboxylating), EC 2.2.1.6
   H+ + Pyruvate + TPP => CO2 + 2-Hydroxyethyl-ThPP  (cytosol)
   Genes: (CP038020_1_1518 or CP038020_1_244) and CP038020_1_1610 and CP038020_1_1611

7. (S)-2-Aceto-2-hydroxybutanoate pyruvate-lyase (carboxylating), EC 2.2.1.6
   2-Hydroxyethyl-ThPP + 2-Oxobutyrate <=> TPP + 2-Aceto-2-hydroxybutanoate  (cytosol)
   Genes: CP038020_1_1518 or CP038020_1_244

8. (S)-2-Acetolactate pyruvate-lyase (carboxylating), EC 2.2.1.6
   TPP + (2S)-2-hydroxy-2-methyl-3-oxobutanoate <=> Pyruvate + 2-Hydroxyethyl-ThPP  (cytosol)
   Genes: CP038020_1_1518 or CP038020_1_244

9. pyruvate:2-oxobutanoate acetaldehydetransferase (decarboxylating), EC 2.2.1.6
   H+ + Pyruvate + 2-Oxobutyrate => CO2 + 2-Aceto-2-hydroxybutanoate  (cytosol)
   Genes: CP038020_1_1518 or CP038020_1_244

10. pyruvate:pyruvate acetaldehydetransferase (decarboxylating), EC 2.2.1.6
   H+ + 2 Pyruvate => CO2 + (2S)-2-hydroxy-2-methyl-3-oxobutanoate  (cytosol)
   Genes: CP038020_1_1518 or CP038020_1_244

Genes: CP038020_1_1518, CP038020_1_244, CP038020_1_1610, CP038020_1_1611

Subsystem: pyruvate fermentation to (R)-acetoin I